AGORA2 Escherichia coli 2848050: Biotin metabolism
Organism: Escherichia coli 2848050
19 reactions and 12 genes.

1. 8-amino-7-oxononanoate synthase, EC 2.3.1.47
   L-alanine + H+ + Pimeloyl-CoA <-> 8-Amino-7-oxononanoate + CO2 + CoA  (cytosol)

2. adenosylmethionine-8-amino-7-oxononanoate transaminase, EC 2.6.1.62
   8-Amino-7-oxononanoate + S-Adenosyl-L-methionine <-> S-Adenosyl-4-methylthio-2-oxobutanoate + 7,8-Diaminononanoate  (cytosol)
   Genes: 1116127.3.823.peg

3. dethiobiotin synthase, EC 6.3.3.3
   ATP + CO2 + 7,8-Diaminononanoate -> ADP + Dethiobiotin + 3 H+ + phosphate  (cytosol)
   Genes: 1116127.3.1744.peg or 1116127.3.827.peg

4. Biotin synthase, EC 2.8.1.6
   S-Adenosyl-L-methionine + Dethiobiotin + Sulfur -> Biotin + 5-Deoxyadenosine + H+ + L-methionine  (cytosol)
   Genes: 1116127.3.824.peg

5. Biotin-amide amidohydrolase
   Biotin amide + H2O <-> Biotin + Ammonium  (cytosol)
   Genes: WP_001717087.1 or EC2848050_RS22000

6. Biotin sulfoxide reductase, EC 1.-.-.-
   d-biotin d-sulfoxide + H+ + NADH -> Biotin + H2O + NAD+  (cytosol)
   Genes: EC2848050_RS19700

7. Biotin sulfoxide reductase, EC 1.-.-.-
   d-biotin d-sulfoxide + H+ + NADPH -> Biotin + H2O + NADP+  (cytosol)
   Genes: EC2848050_RS19700

8. biotin-carboxyl-carrier-protein:carbon-dioxide ligase (ADP-forming)
   Holocarboxylase (biotin covalent bound to Lys residue of apoC) + ATP + Bicarbonate -> ADP + Carboxybiotin-carboxyl-carrier protein + H+ + phosphate  (cytosol)
   Genes: (EC2848050_RS18385 and unknown gene and EC2848050_RS18525 and EC2848050_RS18380) or WP_000815553.1

9. Biotinidase (Biotin), EC 3.5.1.12
   Biocytin + H2O -> Biotin + L-lysine  (cytosol)
   Genes: EC2848050_RS22000 or WP_001717087.1

10. Malonyl-CoA methyltransferase BioC, EC 2.1.1.197
   S-Adenosyl-L-methionine + Malonyl-CoA -> S-Adenosyl-L-homocysteine + Malonyl-CoA methyl ester  (cytosol)

11. Malonyl-CoA condensation catalyzed by FabH
   H+ + Malonyl-[acyl-carrier protein] + Malonyl-CoA methyl ester -> 3-ketoglutaryl-ACP methyl ester + CO2 + CoA  (cytosol)

12. 3-ketoacyl-ACP-reductase (FabG)
   3-ketoglutaryl-ACP methyl ester + H+ + NADPH -> 3-hydroxyglutaryl-ACP methyl ester + NADP+  (cytosol)

13. 3-hydroxyacyl-ACP-dehydratase (FabZ)
   3-hydroxyglutaryl-ACP methyl ester -> Enoylglutaryl-ACP methyl ester + H2O  (cytosol)

14. Enoyl-ACP-reductase (FabI)
   Enoylglutaryl-ACP methyl ester + H+ + NADPH -> Glutaryl-ACP methyl ester + NADP+  (cytosol)

15. Glutaryl-ACP condensation catalyzed by FabB or FabF
   Glutaryl-ACP methyl ester + H+ + Malonyl-[acyl-carrier protein] -> 3-ketopimeloyl-ACP methyl ester + acyl carrier protein + CO2  (cytosol)

16. 3-ketoacyl-ACP-reductase (FabG)
   3-ketopimeloyl-ACP methyl ester + H+ + NADPH -> 3-hydroxypimeloyl-ACP methyl ester + NADP+  (cytosol)

17. 3-hydroxyacyl-ACP-dehydratase (FabZ)
   3-hydroxypimeloyl-ACP methyl ester -> Enoylpimeloyl-ACP methyl ester + H2O  (cytosol)

18. Enoyl-ACP-reductase (FabI)
   Enoylpimeloyl-ACP methyl ester + H+ + NADPH -> NADP+ + Pimeloyl-ACP methyl ester  (cytosol)

19. Cleavage of ester from pimeloyl-ACP methyl ester (BioH), EC 3.1.1.85
   H2O + Pimeloyl-ACP methyl ester -> H+ + methanol + Pimeloyl-ACP  (cytosol)
   Genes: 1116127.3.3711_4.peg